One subsystem of AGORA2 Enterococcus faecalis ERV72, a genome-scale metabolic model of Enterococcus faecalis ERV72, version 2.01: 6 reactions and 10 genes.

- N-Acetyl-D-galactosaminyl-1,4-beta-N-acetylneuraminyl-2,3-alpha-D- galactosyl-1,4-beta-D-glucosylceramide + Water ⇌ N-acetylneuraminate + GA2 in the cytosol. N-Acetyl-D-galactosaminyl-(N-acetylneuraminyl)-D-galactosyl-D-glucosylceramide Hydrolase, encoded by HMPREF1339_RS15615 or WP_010715114.1 or HMPREF1339_RS14155 or HMPREF1339_RS14130 or HMPREF1339_RS11035.
- beta-D-Galactosyl-1,4-beta-D-glucosylceramide + N-acetylneuraminate ⇌ alpha-N-acetylneuraminosyl-(2->3)-beta-D-galactosyl-(1->4)-beta-D-glucosylceramide(1-) + Water in the cytosol. (N-Acetylneuraminyl)-D-galactosyl-D-glucosylceramide hydrolase, encoded by HMPREF1339_RS15615 or WP_010715114.1 or HMPREF1339_RS14155 or HMPREF1339_RS11035 or HMPREF1339_RS14130.
- beta-D-Galactosyl-1,4-beta-D-glucosylceramide + Water ⇌ D-Galactose + D-glucosyl-N-acylsphingosine in the cytosol. beta-D-Galactosyl-1,4-beta-D-glucosylceramide galactohydrolase, encoded by HMPREF1339_RS10095 or WP_033591986.1.
- beta-D-Galactosyl-1,4-beta-D-glucosylceramide + Water ⇌ beta D-Galactose + D-glucosyl-N-acylsphingosine in the cytosol. beta-D-Galactosyl-1,4-beta-D-glucosylceramide galactohydrolase, encoded by WP_033591986.1 or HMPREF1339_RS10095.
- Water + sphingomyelin betaine → choline phosphate(1-) + N-acylsphingosine + proton in the cytosol. Sphingomyelin Phosphodiesterase (EC 3.1.4.12), encoded by WP_002415846.1 or HMPREF1339_RS06800 or HMPREF1339_RS15260.
- N-acetylneuraminosyl-D-galactosyl-N-acetyl-D-galactosaminyl-(N-acetylneuraminosyl)-D-galactosyl-D-glucosylceramide dianion + Water → N-acetylneuraminate + ganglioside GM1 in the cytosol. Sialidase, Cytosol (Neu2), encoded by HMPREF1339_RS15615 or WP_010715114.1 or HMPREF1339_RS14155 or HMPREF1339_RS14130 or HMPREF1339_RS11035.

Genes: HMPREF1339_RS15615, WP_010715114.1, HMPREF1339_RS14155, HMPREF1339_RS14130, HMPREF1339_RS11035, HMPREF1339_RS10095, WP_033591986.1, WP_002415846.1, HMPREF1339_RS06800, HMPREF1339_RS15260

Subsystem: Sphingolipid metabolism